Triacylglycerol Degradation TG(18:1(11Z)/18:0/18:1(9Z)) (SMP0012914, PW013777)

Organism: Arabidopsis thaliana
Category: Metabolic

Description
In higher plants, the primary seed storage reserve is triacylglycerol rather than carbohydrates. Thus, triacylglycerol degradation is an important pathway from which plants obtain energy for growth. First, triacylglycerol lipase, an enzyme localized to the oil body (storage vacuole) membrane, catalyzes the conversion of a triglyceride into a 1,2-diglyceride. Second, the predicted enzyme diglyceride lipase (coloured orange in the image) is theorized to catalyze the conversion of a 1,2-diglyceride iinto a 2-acylglycerol. Third, a 2-acylglycerol is spontaneously converted into a 1-monoglyceride. Fourth, acylhydrolase catalyzes the conversion of a 1-monoglyceride into glycerol. Fifth, glycerol kinase catalyzes the conversion of glycerol into glycerol 3-phosphate. Sixth, glycerol-3-phosphate dehydrogenase (coloured dark green in the image), localized to the mitochondrial inner membrane, catalyzes the conversion of glycerol 3-phosphate into glycerone phosphate.

Steps
1. Water + TG(18:1(11Z)/18:0/18:1(9Z))[iso6] => Oleic acid + Hydrogen Ion + DG(18:1(11Z)/18:0/0:0); enzyme: triacylglycerol lipase (SDP1); EC 3.1.1.3
2. Water + DG(18:1(11Z)/18:0/0:0) => Hydrogen Ion + MG(0:0/18:0/0:0) + cis-Vaccenic acid; enzyme: diglyceride lipase (?); EC 3.1.1.34/3.1.1.79
3. MG(0:0/18:0/0:0) => MG(18:0/0:0/0:0); spontaneous
4. Water + MG(18:0/0:0/0:0) => Glycerol + Stearic acid + Hydrogen Ion; enzyme: acylhydrolase (DSEL); EC 3.1.1.23
5. Glycerol + Adenosine triphosphate <=> Adenosine diphosphate + Hydrogen Ion + Glycerol 3-phosphate; enzyme: glycerol kinase (NHO1); EC 2.7.1.30
6. Transport: Glycerol 3-phosphate [Cytosol] => Glycerol 3-phosphate [Mitochondrial Inner Membrane]; transporter: glycerol 3-phosphate transporter (?)
7. Glycerol 3-phosphate + an electron-transfer quinone => Glycerone phosphate + electron-transfer quinol; enzyme: glycerol-3-phosphate dehydrogenase (SDP6); EC 1.1.5.3

Linked pathways
diacylglycerol and triacylglycerol biosynthesis via TG(18:1(11Z)/18:0/18:1(9Z))[iso6]

Proteins
glycerol kinase (NHO1, Q9M8L4); acylhydrolase (DSEL, O49523); glycerol 3-phosphate transporter (?, Z0Z000); glycerol-3-phosphate dehydrogenase (SDP6, Q9SS48); diglyceride lipase (?, Z0Z000); triacylglycerol lipase (SDP1, Q9LZA6)

Metabolites
Adenosine diphosphate; Adenosine triphosphate; DG(18:1(11Z)/18:0/0:0); Glycerol; Glycerol 3-phosphate; Glycerone phosphate; Hydrogen Ion; MG(0:0/18:0/0:0); MG(18:0/0:0/0:0); Oleic acid; Stearic acid; TG(18:1(11Z)/18:0/18:1(9Z))[iso6]; Water; an electron-transfer quinone; cis-Vaccenic acid; electron-transfer quinol

References
PMID 22303259, PMID 21477884, PMID 14756771, PMID 12586344